SRR9206387.asm1 (Gibbons-Lab/2021_microbiome_course_data): Galactose metabolism
Organism: an organism or community that the file does not name
5 reactions and 4 genes.
The model file names no subsystems; reactions are grouped by the subsystem or pathway that their identifiers have in BiGG, VMH, KEGG or MetaCyc, so a group may be only a fragment of its pathway.

- D-Galactose 6-phosphate ⇌ D-Tagatose 6-phosphate in the cytosol. Galactose-6-phosphate isomerase, encoded by k141_21_19.
- CTP + D-Tagatose 6-phosphate → CDP + H+ + D-Tagatose 1,6-biphosphate in the cytosol. CT6PT, encoded by k141_72_298.
- D-Tagatose 6-phosphate + UTP → H+ + D-Tagatose 1,6-biphosphate + UDP in the cytosol. UT6PT, encoded by k141_72_298.
- Beta D-Galactose → D-Galactose in the cytosol. Aldose 1-epimerase (galactose) (EC 5.1.3.3), encoded by k141_53_52.
- H2O + Raffinose → D-Galactose + Sucrose in the cytosol. Raffinose galactohydrolase (EC 3.2.1.22), encoded by k141_80_239.